Miscellaneous in Salmonella enterica subsp enterica serovar Newport str CVM 22425
Subsystem of AGORA2 Salmonella enterica subsp enterica serovar Newport str CVM 22425, a genome-scale metabolic model of Salmonella enterica subsp enterica serovar Newport str CVM 22425, version 2.01. It holds 16 reactions and 23 genes.

1. ADP:alpha-D-aldose-1-phosphate adenylyltransferase
   ADP + beta-L-Aldose 1-phosphate ⇌ ADP-aldose + phosphate  (cytosol)
   Genes: WP_001092268.1

2. Amide hydrolase
   Amide + H2O ⇌ R total + Ammonium  (cytosol)
   Genes: WP_000800208.1 or SEEN425_RS21195

3. cyclic 2,3-diphosphoglycerate synthase
   2,3-bisphosphonato-D-glycerate(5-) + ATP + H+ ⇌ ADP + Cyclic 2,3-bisphospho-D-glycerate + phosphate  (cytosol)
   Genes: SEEN425_RS14765 or WP_001219244.1

4. D-Glyceraldehyde 3-phosphate phosphatase
   L-arginine + Glyceraldehyde 3-phosphate ⇌ H+ + L-N2-(2-Carboxyethyl)arginine + phosphate  (cytosol)
   Genes: WP_000357288.1 or SEEN425_RS16850

5. Carboxylic Acid Dissociation, EC 4.2.1.1
   CO2 + H2O ⇌ H+ + Bicarbonate  (cytosol)
   Genes: SEEN425_RS24620 or WP_000651591.1

6. Peptidylproline Cis-Trans-Isomerase, EC 5.2.1.8
   Peptidylproline-(Omega=0) ⇌ Peptidylproline-(Omega=180)  (cytosol)
   Genes: WP_000969434.1 or WP_000861341.1

7. Aminoacyl-tRNA Aminoacylhydrolase, EC 3.1.1.29
   N-Substituted-Aminoacyl-tRNA + H2O → N-Substituted-Amino-Acid + tRNA  (cytosol)
   Genes: SEEN425_RS20170

8. S-Adenosyl-L-Methionine:2- (3-Carboxy-3-Aminopropyl)-L-Histidine Methyltransferase, EC 2.1.1.98
   Peptide-2-[3-Carboxy-3-(Methylammonio)Propyl]-L-Histidine + S-Adenosyl-L-homocysteine + H+ ⇌ Peptide-2-(3-Carboxy-3-Aminopropyl)-L-Histidine + S-Adenosyl-L-methionine  (cytosol)
   Genes: WP_000068733.1

9. 2-Oxo-acid carboxy-lyase
   2-Oxocarboxylate + H+ ⇌ Aldehyde + CO2  (cytosol)
   Genes: SEEN425_RS12220

10. primary_alcohol:NAD+ oxidoreductase
   Primary alcohol + NAD+ ⇌ Aldehyde + H+ + NADH  (cytosol)
   Genes: SEEN425_RS08640 or SEEN425_RS23090 or WP_000864924.1 or SEEN425_RS07650

11. alcohol:NAD+ oxidoreductase
   2-Hydroxymethylnaphthalene + NAD+ ⇌ 2-Naphthaldehyde + H+ + NADH  (cytosol)
   Genes: WP_000864924.1 or SEEN425_RS23090 or SEEN425_RS08640 or SEEN425_RS07650

12. alcohol:NAD+ oxidoreductase
   1-Hydroxymethylnaphthalene + NAD+ ⇌ 1-Naphthaldehyde + H+ + NADH  (cytosol)
   Genes: SEEN425_RS23090 or SEEN425_RS08640 or WP_000864924.1 or SEEN425_RS07650

13. NAD+:peptide-diphthamide N-(ADP-D-ribosyl)transferase
   NAD+ + Peptide diphthamide ⇌ H+ + Nicotinamide + Peptide N-(ADP-D-ribosyl)diphthamide  (cytosol)
   Genes: SEEN425_RS23520 or WP_000477838.1

14. [Acetyl-CoA carboxylase] phosphate phosphohydrolase
   [Acetyl-CoA carboxylase] phosphate + H2O ⇌ [Acetyl-CoA carboxylase] + H+ + phosphate  (cytosol)
   Genes: WP_000482224.1

15. Peroxidase (Multiple Substrates), EC 1.11.1.21, 1.11.1.6, 1.11.1.7
   Hydrogen peroxide + methanol → formaldehyde + 2 H2O  (cytosol)
   Genes: (SEEN425_RS06345 or SEEN425_RS21125) or SEEN425_RS21125

16. Secondary_alcohol:NAD+ oxidoreductase
   Secondary alcohol + NAD+ ⇌ H+ + Ketone + NADH  (cytosol)
   Genes: SEEN425_RS07650 or WP_000864924.1 or SEEN425_RS08640 or SEEN425_RS23090

Genes: WP_001092268.1, WP_000800208.1, SEEN425_RS21195, SEEN425_RS14765, WP_001219244.1, WP_000357288.1, SEEN425_RS16850, SEEN425_RS24620, WP_000651591.1, WP_000969434.1, WP_000861341.1, SEEN425_RS20170, WP_000068733.1, SEEN425_RS12220, WP_000864924.1, SEEN425_RS23090, SEEN425_RS08640, SEEN425_RS07650, SEEN425_RS23520, WP_000477838.1, WP_000482224.1, SEEN425_RS06345, SEEN425_RS21125